One subsystem of AGORA2 Lactobacillus vaginalis ATCC 49540, a genome-scale metabolic model of Lactobacillus vaginalis ATCC 49540, version 2.01: 5 reactions and 6 genes.
Reactions are grouped by the subsystem they have in other AGORA2 strains.

reaction | equation | compartment | EC | gene rule | PMID
diaminohydroxyphosphoribosylaminopyrimidine deaminase | 2,5-Diamino-6-hydroxy-4-(5-phosphoribosylamino)-pyrimidine + Water + proton -> 5-Amino-6-(5-phosphoribosylamino)uracil + Ammonium | cytoplasm | 3.5.4.26 | g.2018.peg.110 | -
Ferroxidase | 4 Fe2+ + 4 proton + O2 -> 4 Fe3+ + 2 Water | cytoplasm | 1.16.3.1 | g.2018.peg.1053 | -
GTP diphosphokinase | ATP + GTP -> AMP + Guanosine 3-diphosphate 5-triphosphate + proton | cytoplasm | 2.7.6.5 | g.2018.peg.1270 or g.2018.peg.452 or g.2018.peg.1596 | -
Riboflavin Kinase | ATP + Riboflavin -> ADP + FMN + proton | cytoplasm | 2.7.1.26 | 525366.3.890_17_19.peg | -
FMN Adenylyltransferase | ATP + FMN + proton -> Flavin adenine dinucleotide oxidized + Diphosphate | cytoplasm | 2.7.7.2 | 525366.3.890_17_19.peg | -

Genes: g.2018.peg.110, g.2018.peg.1053, 525366.3.890_17_19.peg, g.2018.peg.1270, g.2018.peg.452, g.2018.peg.1596

Subsystem: Vitamin B2 metabolism